Pathway: Nucleotide metabolism - Dyella japonica
KEGG pathway dja01232
Organism: Dyella japonica (Prokaryotes > Bacteria > other Gammaproteobacteria > Dyella)
The steps and any description are KEGG's general ones. This genome's genes are matched to them by orthology.
Class: Pathway map

## Deoxyribonucleotide biosynthesis, ADP/GDP/CDP/UDP => dATP/dGTP/dCTP/dUTP (module M00053, complete in this genome)
(1) ADP => dADP. dADP + Thioredoxin disulfide + H2O <=> Thioredoxin + ADP (R02017, EC 1.17.4.1). Catalysed by ribonucleoside-diphosphate reductase alpha chain: HY57_00855, HY57_20910; ribonucleoside-diphosphate reductase beta chain: HY57_00865.
(2) dADP <=> dATP. ATP + dADP <=> ADP + dATP (R01137, EC 2.7.4.6). Catalysed by nucleoside-diphosphate kinase: HY57_12420.
(3) New starting compound: GDP => dGDP. dGDP + Thioredoxin disulfide + H2O <=> GDP + Thioredoxin (R02019, EC 1.17.4.1). Catalysed by ribonucleoside-diphosphate reductase alpha chain: HY57_00855, HY57_20910; ribonucleoside-diphosphate reductase beta chain: HY57_00865.
(4) dGDP <=> dGTP. ATP + dGDP <=> ADP + dGTP (R01857, EC 2.7.4.6). Catalysed by nucleoside-diphosphate kinase: HY57_12420.
(5) New starting compound: CDP => dCDP. dCDP + Thioredoxin disulfide + H2O <=> Thioredoxin + CDP (R02024, EC 1.17.4.1). Catalysed by ribonucleoside-diphosphate reductase alpha chain: HY57_00855, HY57_20910; ribonucleoside-diphosphate reductase beta chain: HY57_00865.
(6) dCDP <=> dCTP. ATP + dCDP <=> ADP + dCTP (R02326, EC 2.7.4.6). Catalysed by nucleoside-diphosphate kinase: HY57_12420.
(7) New starting compound: UDP <=> dUDP. dUDP + Thioredoxin disulfide + H2O <=> Thioredoxin + UDP (R02018, EC 1.17.4.1). Catalysed by ribonucleoside-diphosphate reductase alpha chain: HY57_00855, HY57_20910; ribonucleoside-diphosphate reductase beta chain: HY57_00865.
(8) dUDP <=> dUTP. ATP + dUDP <=> ADP + dUTP (R02331, EC 2.7.4.6). Catalysed by nucleoside-diphosphate kinase: HY57_12420.

## Pyrimidine deoxyribonucleotide biosynthesis, UDP => dTTP (module M00938, complete in this genome)
(1) UDP <=> dUDP. Reaction R02018 (HY57_00855, HY57_20910, HY57_00865), as in step 7 of module M00053.
(2) dUDP <=> dUTP. Reaction R02331 (HY57_12420), as in step 8 of module M00053.
(3) dUTP => dUMP. dUTP + H2O <=> dUMP + Diphosphate (R02100, EC 3.6.1.23). Catalysed by dUTP diphosphatase: HY57_02860.
(4) dUMP => dTMP. dUMP + 5,10-Methylenetetrahydrofolate <=> Dihydrofolate + dTMP (R02101, EC 2.1.1.45). Catalysed by thymidylate synthase: HY57_08125.
(5) dTMP => dTDP. ATP + dTMP <=> ADP + dTDP (R02094, EC 2.7.4.9). Catalysed by dTMP kinase: HY57_10905.
(6) dTDP <=> dTTP. ATP + dTDP <=> ADP + dTTP (R02093, EC 2.7.4.6). Catalysed by nucleoside-diphosphate kinase: HY57_12420.

## Guanine ribonucleotide biosynthesis, IMP => GDP,GTP (module M00050, complete in this genome)
(1) IMP => Xanthosine 5'-phosphate. IMP + NAD+ + H2O <=> Xanthosine 5'-phosphate + NADH + H+ (R01130, EC 1.1.1.205). Catalysed by IMP dehydrogenase: HY57_12475.
(2) Xanthosine 5'-phosphate => GMP. ATP + Xanthosine 5'-phosphate + Ammonia <=> AMP + Diphosphate + GMP (R01230, EC 6.3.5.2). Catalysed by GMP synthase (glutamine-hydrolysing): HY57_02765, guaA (HY57_12480). Alternatively: ATP + Xanthosine 5'-phosphate + L-Glutamine + H2O <=> AMP + Diphosphate + GMP + L-Glutamate (R01231, EC 6.3.5.2). Catalysed by GMP synthase (glutamine-hydrolysing): HY57_02765, guaA.
(3) GMP <=> GDP. ATP + GMP <=> ADP + GDP (R00332, EC 2.7.4.8). Catalysed by guanylate kinase: HY57_05830.
(4) GDP <=> GTP. ATP + GDP <=> ADP + GTP (R00330, EC 2.7.4.6). Catalysed by nucleoside-diphosphate kinase: HY57_12420.

## Pyrimidine ribonucleotide biosynthesis, UMP => UDP/UTP,CDP/CTP (module M00052, complete in this genome)
(1) UMP <=> UDP. ATP + UMP <=> ADP + UDP (R00158, EC 2.7.4.22). Catalysed by uridylate kinase: HY57_18210.
(2) UDP <=> UTP. ATP + UDP <=> ADP + UTP (R00156, EC 2.7.4.6). Catalysed by nucleoside-diphosphate kinase: HY57_12420.
(3) UTP => CTP. ATP + UTP + Ammonia <=> ADP + Orthophosphate + CTP (R00571, EC 6.3.4.2). Catalysed by CTP synthase: pyrG (HY57_14905). Alternatively: ATP + UTP + L-Glutamine + H2O <=> ADP + Orthophosphate + CTP + L-Glutamate (R00573, EC 6.3.4.2). Catalysed by CTP synthase: pyrG.
(4) CTP <=> CDP. ATP + CDP <=> ADP + CTP (R00570, EC 2.7.4.6). Catalysed by nucleoside-diphosphate kinase: HY57_12420.

## Adenine ribonucleotide biosynthesis, IMP => ADP,ATP (module M00049, complete in this genome)
(1) IMP => N6-(1,2-Dicarboxyethyl)-AMP. GTP + IMP + L-Aspartate <=> GDP + Orthophosphate + N6-(1,2-Dicarboxyethyl)-AMP (R01135, EC 6.3.4.4). Catalysed by adenylosuccinate synthase: HY57_16015.
(2) N6-(1,2-Dicarboxyethyl)-AMP => AMP. N6-(1,2-Dicarboxyethyl)-AMP <=> Fumarate + AMP (R01083, EC 4.3.2.2). Catalysed by adenylosuccinate lyase: HY57_11185.
(3) AMP <=> ADP. ATP + AMP <=> 2 ADP (R00127, EC 2.7.4.3). Catalysed by adenylate kinase: HY57_00065.
(4) ADP <=> ATP. ATP + NDP <=> ADP + Nucleoside triphosphate (R00331, EC 2.7.4.6). Catalysed by nucleoside-diphosphate kinase: HY57_12420.

## Adenine ribonucleotide degradation, AMP => Urate (module M00958, partly present)
(1) AMP => IMP. Reaction R00181. No gene is listed for this step.
(2) IMP => Inosine. IMP + H2O <=> Inosine + Orthophosphate (R01126, EC 3.1.3.5). Catalysed by 5'-nucleotidase: HY57_10290; 5'/3'-nucleotidase: HY57_14860.
(3) From the substrate of step 1: AMP => Adenosine. AMP + H2O <=> Adenosine + Orthophosphate (R00183, EC 3.1.3.5). Catalysed by 5'-nucleotidase: HY57_10290; 5'/3'-nucleotidase: HY57_14860.
(4) Adenosine => Inosine. Adenosine + H2O <=> Inosine + Ammonia (R01560, EC 3.5.4.4). Catalysed by purine-nucleoside/S-methyl-5'-thioadenosine phosphorylase / adenosine deaminase: HY57_06955.
(5) Inosine <=> Hypoxanthine. Inosine + Orthophosphate <=> Hypoxanthine + alpha-D-Ribose 1-phosphate (R01863, EC 2.4.2.1). Catalysed by purine-nucleoside/S-methyl-5'-thioadenosine phosphorylase / adenosine deaminase: HY57_06955.
(6) Hypoxanthine => Xanthine. Reaction R01768 or R01769. No gene is listed for this step.
(7) Xanthine => Urate. Reaction R02103 or R02107. No gene is listed for this step.

## Guanine ribonucleotide degradation, GMP => Urate (module M00959, partly present)
(1) GMP => Guanosine. GMP + H2O <=> Guanosine + Orthophosphate (R01227, EC 3.1.3.5). Catalysed by 5'-nucleotidase: HY57_10290; 5'/3'-nucleotidase: HY57_14860.
(2) Guanosine <=> Guanine. Guanosine + Orthophosphate <=> Guanine + alpha-D-Ribose 1-phosphate (R02147, EC 2.4.2.1). Catalysed by purine-nucleoside/S-methyl-5'-thioadenosine phosphorylase / adenosine deaminase: HY57_06955.
(3) Guanine => Xanthine. Reaction R01676. No gene is listed for this step.
(4) Xanthine => Urate. Reaction R02103 or R02107. No gene is listed for this step.

## Further reactions
- AMP => Adenine. AMP + H2O <=> Adenine + D-Ribose 5-phosphate (R00182, EC 3.2.2.4). Catalysed by AMP nucleosidase: HY57_20570; pyrimidine/purine-5'-nucleotide nucleosidase: HY57_08405.
- Adenine <=> AMP. AMP + Diphosphate <=> Adenine + 5-Phospho-alpha-D-ribose 1-diphosphate (R00190, EC 2.4.2.7). Catalysed by adenine phosphoribosyltransferase: HY57_07190.
- Hypoxanthine => IMP. IMP + Diphosphate <=> Hypoxanthine + 5-Phospho-alpha-D-ribose 1-diphosphate (R01132, EC 2.4.2.8). Catalysed by hypoxanthine phosphoribosyltransferase: HY57_14350.
- dGMP => Deoxyguanosine. dGMP + H2O <=> Deoxyguanosine + Orthophosphate (R01968, EC 3.1.3.5). Catalysed by 5'-nucleotidase: HY57_10290; 5'/3'-nucleotidase: HY57_14860.
- Guanine => GMP. GMP + Diphosphate <=> Guanine + 5-Phospho-alpha-D-ribose 1-diphosphate (R01229, EC 2.4.2.8). Catalysed by hypoxanthine phosphoribosyltransferase: HY57_14350.
- dGMP <=> dGDP. ATP + dGMP <=> ADP + dGDP (R02090, EC 2.7.4.8). Catalysed by guanylate kinase: HY57_05830.
- CMP => Cytosine. CMP + H2O <=> Cytosine + D-Ribose 5-phosphate (R00510, EC 3.2.2.10). Catalysed by pyrimidine/purine-5'-nucleotide nucleosidase: HY57_08405.
- Uracil => UMP. UMP + Diphosphate <=> Uracil + 5-Phospho-alpha-D-ribose 1-diphosphate (R00966, EC 2.4.2.9). Catalysed by uracil phosphoribosyltransferase: upp (HY57_08665).
- UMP => Uridine. UMP + H2O <=> Uridine + Orthophosphate (R00963, EC 3.1.3.5). Catalysed by 5'-nucleotidase: HY57_10290; 5'/3'-nucleotidase: HY57_14860.
- UMP => Uracil. UMP + H2O <=> Uracil + D-Ribose 5-phosphate (R12955, EC 3.2.2.10). Catalysed by pyrimidine/purine-5'-nucleotide nucleosidase: HY57_08405.
- CMP => Cytidine. CMP + H2O <=> Cytidine + Orthophosphate (R00511, EC 3.1.3.5). Catalysed by 5'-nucleotidase: HY57_10290; 5'/3'-nucleotidase: HY57_14860.
- CMP <=> CDP. ATP + CMP <=> ADP + CDP (R00512, EC 2.7.4.25). Catalysed by CMP/dCMP kinase: HY57_11555.
- Cytidine => Uridine. Cytidine + H2O <=> Uridine + Ammonia (R01878, EC 3.5.4.5). Catalysed by cytidine deaminase: HY57_18830.
- dUMP => dUDP. ATP + dUMP <=> ADP + dUDP (R02098, EC 2.7.4.9). Catalysed by dTMP kinase: HY57_10905.
- dUMP => Deoxyuridine. dUMP + H2O <=> Deoxyuridine + Orthophosphate (R02102, EC 3.1.3.5). Catalysed by 5'-nucleotidase: HY57_10290; 5'/3'-nucleotidase: HY57_14860.
- Deoxyuridine => dUMP. ATP + Deoxyuridine <=> ADP + dUMP (R02099, EC 2.7.1.21). Catalysed by thymidine kinase: HY57_02285.
- dCMP => Deoxycytidine. dCMP + H2O <=> Deoxycytidine + Orthophosphate (R01664, EC 3.1.3.5). Catalysed by 5'-nucleotidase: HY57_10290; 5'/3'-nucleotidase: HY57_14860.
- dCMP <=> dCDP. ATP + dCMP <=> ADP + dCDP (R01665, EC 2.7.4.25). Catalysed by CMP/dCMP kinase: HY57_11555.
- Deoxycytidine => Deoxyuridine. Deoxycytidine + H2O <=> Deoxyuridine + Ammonia (R02485, EC 3.5.4.5). Catalysed by cytidine deaminase: HY57_18830.
- dCTP => dUTP. dCTP + H2O <=> dUTP + Ammonia (R02325, EC 3.5.4.13). Catalysed by dCTP deaminase: dcd (HY57_15745).
- dTMP => Thymidine. dTMP + H2O <=> Thymidine + Orthophosphate (R01569, EC 3.1.3.5). Catalysed by 5'-nucleotidase: HY57_10290; 5'/3'-nucleotidase: HY57_14860.
- Thymidine => dTMP. ATP + Thymidine <=> ADP + dTMP (R01567, EC 2.7.1.21). Catalysed by thymidine kinase: HY57_02285.
- dTMP => Thymine. dTMP + H2O <=> Thymine + 2-Deoxy-D-ribose 1-phosphate (R12956, EC 3.2.2.10). Catalysed by pyrimidine/purine-5'-nucleotide nucleosidase: HY57_08405.
- dTTP => dTMP. dTTP + H2O <=> dTMP + Diphosphate (R11323, EC 3.6.1.9, 3.6.1.-). Catalysed by nucleoside triphosphate diphosphatase: HY57_07955; nucleoside triphosphate pyrophosphatase: HY57_09180.
- Adenosine <=> AMP. ATP + Adenosine <=> ADP + AMP (R00185, EC 2.7.1.20). Catalysed by adenosine kinase: HY57_21010.
- Adenosine <=> Adenine. Adenosine + Orthophosphate <=> Adenine + alpha-D-Ribose 1-phosphate (R01561, EC 2.4.2.1). Catalysed by purine-nucleoside/S-methyl-5'-thioadenosine phosphorylase / adenosine deaminase: HY57_06955.
- Xanthine => Xanthosine 5'-phosphate. Xanthosine 5'-phosphate + Diphosphate <=> Xanthine + 5-Phospho-alpha-D-ribose 1-diphosphate (R02142, EC 2.4.2.8). Catalysed by hypoxanthine phosphoribosyltransferase: HY57_14350.
- Xanthosine 5'-phosphate => Xanthosine. Xanthosine 5'-phosphate + H2O <=> Xanthosine + Orthophosphate (R02719, EC 3.1.3.5). Catalysed by 5'-nucleotidase: HY57_10290; 5'/3'-nucleotidase: HY57_14860.
- ATP => AMP. ATP + H2O <=> AMP + Diphosphate (R00087, EC 3.6.1.9). Catalysed by nucleoside triphosphate diphosphatase: HY57_07955.
- GTP => GMP. GTP + H2O <=> GMP + Diphosphate (R00426, EC 3.6.1.9). Catalysed by nucleoside triphosphate diphosphatase: HY57_07955.
- UTP => UMP. UTP + H2O <=> UMP + Diphosphate (R00662, EC 3.6.1.9, 3.6.1.-). Catalysed by nucleoside triphosphate diphosphatase: HY57_07955; nucleoside triphosphate pyrophosphatase: HY57_09180; UTP pyrophosphatase: HY57_20525.
- CTP => CMP. CTP + H2O <=> CMP + Diphosphate (R00515, EC 3.6.1.9, 3.6.1.-). Catalysed by nucleoside triphosphate diphosphatase: HY57_07955; nucleoside triphosphate pyrophosphatase: HY57_09180.
- XTP => Xanthosine 5'-phosphate. XTP + H2O <=> Xanthosine 5'-phosphate + Diphosphate (R02720, EC 3.6.1.66). Catalysed by XTP/dITP diphosphohydrolase: HY57_05815.
- dIDP <=> dITP. ATP + dIDP <=> ADP + dITP (R03530, EC 2.7.4.6). Catalysed by nucleoside-diphosphate kinase: HY57_12420.
- dITP => 2'-Deoxyinosine 5'-phosphate. dITP + H2O <=> 2'-Deoxyinosine 5'-phosphate + Diphosphate (R03531, EC 3.6.1.66). Catalysed by XTP/dITP diphosphohydrolase: HY57_05815.
- 2'-Deoxyinosine 5'-phosphate => Deoxyinosine. 2'-Deoxyinosine 5'-phosphate + H2O <=> Deoxyinosine + Orthophosphate (R12958, EC 3.1.3.5). Catalysed by 5'-nucleotidase: HY57_10290; 5'/3'-nucleotidase: HY57_14860.
- IDP <=> ITP. ATP + IDP <=> ADP + ITP (R00722, EC 2.7.4.6). Catalysed by nucleoside-diphosphate kinase: HY57_12420.
- dAMP <=> dADP. ATP + dAMP <=> ADP + dADP (R01547, EC 2.7.4.3). Catalysed by adenylate kinase: HY57_00065.
- dAMP => Deoxyadenosine. dAMP + H2O <=> Deoxyadenosine + Orthophosphate (R02088, EC 3.1.3.5). Catalysed by 5'-nucleotidase: HY57_10290; 5'/3'-nucleotidase: HY57_14860.

## Modules complete in this genome
- Adenine ribonucleotide biosynthesis, IMP => ADP,ATP (M00049)
- Guanine ribonucleotide biosynthesis, IMP => GDP,GTP (M00050)
- Pyrimidine ribonucleotide biosynthesis, UMP => UDP/UTP,CDP/CTP (M00052)
- Deoxyribonucleotide biosynthesis, ADP/GDP/CDP/UDP => dATP/dGTP/dCTP/dUTP (M00053)
- Pyrimidine deoxyribonucleotide biosynthesis, UDP => dTTP (M00938)
